A KEGG organism pathway
Organism: Peribacillus asahii (Prokaryotes > Bacteria > Bacilli > Peribacillus)
Genes are placed on KEGG's reference pathway by orthology. The organism may not use every step.

[Reaction sequence 1]
Step 1: Sulfate => Adenylyl sulfate. ATP + Sulfate <=> Diphosphate + Adenylyl sulfate (R00529, EC 2.7.7.4). Catalysed by sulfate adenylyltransferase: sat (BAOM_0338).
Step 2: Adenylyl sulfate => 3'-Phosphoadenylyl sulfate. ATP + Adenylyl sulfate <=> ADP + 3'-Phosphoadenylyl sulfate (R00509, EC 2.7.1.25). Catalysed by adenylylsulfate kinase: cysC (BAOM_0339).
Step 3: 3'-Phosphoadenylyl sulfate => Sulfite. Thioredoxin + 3'-Phosphoadenylyl sulfate <=> Thioredoxin disulfide + Sulfite + Adenosine 3',5'-bisphosphate (R02021, EC 1.8.4.8). Catalysed by phosphoadenosine phosphosulfate reductase: cysH (BAOM_0336).
Step 4: Sulfite => Hydrogen sulfide. Hydrogen sulfide + 3 NADP+ + 3 H2O <=> Sulfite + 3 NADPH + 3 H+ (R00858, EC 1.8.1.2). Catalysed by sulfite reductase (NADPH) flavoprotein alpha-component: cysJ (BAOM_0685); sulfite reductase (NADPH) hemoprotein beta-component: cysI (BAOM_0686).

[Further reactions]
* Hydrogen sulfide => L-Cysteine. O-Acetyl-L-serine + Hydrogen sulfide <=> L-Cysteine + Acetate (R00897, EC 2.5.1.47). Catalysed by cysteine synthase: cysK (BAOM_0079), cysK (BAOM_0991).

[Other genes on the map]
* BAOM_2252: hypothetical protein [K16937; EC 1.8.5.2]

Name of this pathway: Sulfur cycle - Peribacillus asahii
KEGG pathway pasa01320
Class: Pathway map

[Modules complete in this genome]
* Cysteine biosynthesis, serine => cysteine (M00021)
* Assimilatory sulfate reduction, sulfate => H2S (M00176)
